Path2Models BMID000000141959: Pyrimidine metabolism
Organism: Hyphomonas neptunium (strain ATCC 15444)
81 reactions and 68 genes.
The model assigns no subsystems; reactions are grouped by the KEGG pathway of their KEGG reaction, so a group may be only a fragment of its pathway. Arrows are two-way because the pipeline did not curate directions.

reaction | equation | compartment | EC | gene rule | PMID
ATP:UMP phosphotransferase | UDP + ADP <-> ATP + UMP(2-) | intracellular | 2.7.4.14, 2.7.4.22, 2.7.4.25, 2.7.4.4 | HNE_1770 or HNE_0193 or MetaCyc_GI69_1770_MONOMER or MetaCyc_GI69_193_MONOMER | -
ATP:uridine 5'-phosphotransferase | H(+) + ADP + UMP(2-) <-> uridine + ATP | intracellular | 2.7.1.48 | HNE_3440 or MetaCyc_GI69_3441_MONOMER | -
UTP:uridine 5'-phosphotransferase | 2 H(+) + UDP + UMP(2-) <-> UTP (3-) + uridine | intracellular | 2.7.1.48 | HNE_3440 | -
GTP:uridine 5'-phosphotransferase | H(+) + uridine + GTP <-> H(+) + GDP(2-) + UMP(2-) | intracellular | 2.7.1.48 | HNE_3440 or MetaCyc_GI69_3441_MONOMER | -
GTP:cytidine 5'-phosphotransferase | H(+) + cytidine + GTP <-> H(+) + GDP(2-) + CMP | intracellular | 2.7.1.-, 2.7.1.48 | HNE_3440 | -
ITP:uridine 5'-phosphotransferase | 2 H(+) + UMP(2-) + IDP <-> uridine + ITP(3-) | intracellular | 2.7.1.48 | HNE_3440 | -
ITP:cytidine 5'-phosphotransferase | 2 H(+) + CMP + IDP <-> cytidine + ITP(3-) | intracellular | 2.7.1.48 | HNE_3440 | -
ATP:cytidine 5'-phosphotransferase | H(+) + CMP + ADP <-> ATP + cytidine | intracellular | 2.7.1.-, 2.7.1.48, 2.7.1.76 | HNE_3440 | -
UTP:cytidine 5'-phosphotransferase | 2 H(+) + UDP + CMP <-> UTP (3-) + cytidine | intracellular | 2.7.1.48 | HNE_3440 | -
dATP:cytidine 5'-phosphotransferase | H(+) + CMP + dADP <-> dATP + cytidine | intracellular | 2.7.1.48 | HNE_3440 | -
dGTP:cytidine 5'-phosphotransferase | 2 H(+) + CMP + dGDP <-> cytidine + dGTP(3-) | intracellular | 2.7.1.48 | HNE_3440 | -
dTTP:cytidine 5'-phosphotransferase | 2 H(+) + dTDP + CMP <-> cytidine + dTTP(3-) | intracellular | 2.7.1.48 | HNE_3440 | -
dCTP:cytidine 5'-phosphotransferase | 2 H(+) + CMP + dCDP <-> cytidine + dCTP(3-) | intracellular | 2.7.1.48 | HNE_3440 | -
dUTP:cytidine 5'-phosphotransferase | 2 H(+) + CMP + dUDP <-> cytidine + dUTP(3-) | intracellular | 2.7.1.48 | HNE_3440 | -
Cytidine-5'-monophosphate phosphohydrolase | H2O + CMP <-> cytidine + phosphate | intracellular | 3.1.3.1, 3.1.3.2, 3.1.3.5 | HNE_1929 | -
Cytidine aminohydrolase | H(+) + H2O + cytidine <-> NH4(+) + uridine | intracellular | 3.5.4.5 | HNE_1295 or MetaCyc_GI69_2777_MONOMER or MetaCyc_GI69_1295_MONOMER | -
CTP aminohydrolase | H(+) + H2O + CTP(3-) <-> UTP (3-) + NH4(+) | intracellular | 3.5.4.13 | HNE_2673 | -
UTP:ammonia ligase (ADP-forming) | 2 H(+) + CTP(3-) + ADP + phosphate <-> UTP (3-) + NH4(+) + ATP | intracellular | 6.3.4.2 | HNE_1794 | -
dCTP aminohydrolase | H(+) + H2O + dCTP(3-) <-> NH4(+) + dUTP(3-) | intracellular | 3.5.4.13, 3.5.4.14 | HNE_2673 or MetaCyc_GI69_2674_MONOMER | -
dUTP:uridine 5'-phosphotransferase | 2 H(+) + dUDP + UMP(2-) <-> uridine + dUTP(3-) | intracellular | 2.7.1.48 | HNE_3440 | -
dUTP nucleotidohydrolase | H2O + dUTP(3-) <-> H(+) + diphosphate(3-) + dUMP | intracellular | 3.6.1.19, 3.6.1.23 | HNE_3267 or HNE_3310 or MetaCyc_GI69_3268_MONOMER | -
ATP:dUMP phosphotransferase | dUDP + ADP <-> dUMP + ATP | intracellular | 2.7.4.14, 2.7.4.22, 2.7.4.25, 2.7.4.4, 2.7.4.9, 2.7.4.- | HNE_1813 | -
ATP:deoxyuridine 5'-phosphotransferase | H(+) + dUMP + ADP <-> ATP + 2'-deoxyuridine | intracellular | 2.7.1.21, 2.7.1.76 | HNE_3149 or MetaCyc_GI69_3150_MONOMER | -
Deoxycytidine aminohydrolase | H(+) + H2O + 2'-deoxycytidine <-> NH4(+) + 2'-deoxyuridine | intracellular | 3.5.4.14, 3.5.4.5 | HNE_1295 | -
deoxyuridine:orthophosphate 2-deoxy-D-ribosyltransferase | 2'-deoxyuridine + phosphate <-> uracil + 2-deoxy-alpha-D-ribose 1-phosphate(2-) | intracellular | 2.4.2.1, 2.4.2.2, 2.4.2.23, 2.4.2.4 | - | -
thymidine:phosphate deoxy-alpha-D-ribosyltransferase | thymidine + phosphate <-> thymine + 2-deoxy-alpha-D-ribose 1-phosphate(2-) | intracellular | 2.4.2.2, 2.4.2.4 | - | -
5,6-Dihydrothymine:NADP+ oxidoreductase | H(+) + thymine + NADPH <-> NADP(+) + 5,6-dihydrothymine | intracellular | 1.3.1.2 | - | -
5,6-Dihydrothymine amidohydrolase | H2O + 5,6-dihydrothymine <-> H(+) + 3-ureido-isobutyrate | intracellular | 3.5.2.2 | MetaCyc_GI69_2504_MONOMER | -
NADPH:oxidized-thioredoxin oxidoreductase | H(+) + thioredoxin disulfide + NADPH <-> thioredoxin + NADP(+) | intracellular | 1.6.4.5, 1.8.1.9 | HNE_0548 or MetaCyc_GI69_548_MONOMER | -
5,6-Dihydrouracil:NADP+ oxidoreductase | H(+) + uracil + NADPH <-> NADP(+) + 5,6-dihydrouracil | intracellular | 1.3.1.1, 1.3.1.2 | - | -
5,6-Dihydrouracil amidohydrolase | H2O + 5,6-dihydrouracil <-> H(+) + N-carbamoyl-beta-alaninate | intracellular | 3.5.2.2 | MetaCyc_GI69_2504_MONOMER | -
N-Carbamoyl-beta-alanine amidohydrolase | 2 H(+) + H2O + N-carbamoyl-beta-alaninate <-> CO(2) + beta-alanine zwitterion + NH4(+) | intracellular | 3.5.1.6 | MetaCyc_GI69_2998_MONOMER | -
orotidine-5'-phosphate carboxy-lyase (UMP-forming) | H(+) + orotidine 5'-phosphate(3-) <-> CO(2) + UMP(2-) | intracellular | 4.1.1.23 | HNE_0128 or MetaCyc_GI69_128_MONOMER | -
dATP:uridine 5'-phosphotransferase | H(+) + dADP + UMP(2-) <-> dATP + uridine | intracellular | 2.7.1.48 | HNE_3440 | -
dGTP:uridine 5'-phosphotransferase | 2 H(+) + dGDP + UMP(2-) <-> uridine + dGTP(3-) | intracellular | 2.7.1.48 | HNE_3440 | -
dTTP:uridine 5'-phosphotransferase | 2 H(+) + dTDP + UMP(2-) <-> uridine + dTTP(3-) | intracellular | 2.7.1.48 | HNE_3440 | -
deoxythymidine triphosphate:DNA deoxynucleotidyltransferase (DNA-directed) | diphosphate(3-) + DNA <-> dTTP(3-) + DNA | intracellular | 2.7.7.7 | HNE_0005 or HNE_0372 or HNE_0563 or HNE_1412 or HNE_1767 or HNE_1812 or HNE_2272 or HNE_3559 | -
Deoxycytidine triphosphate:DNA deoxynucleotidyltransferase (DNA-directed) | diphosphate(3-) + DNA <-> dCTP(3-) + DNA | intracellular | 2.7.7.7 | HNE_0005 or HNE_0372 or HNE_0563 or HNE_1412 or HNE_1767 or HNE_1812 or HNE_2272 or HNE_3559 | -
dCTP:uridine 5'-phosphotransferase | 2 H(+) + dCDP + UMP(2-) <-> uridine + dCTP(3-) | intracellular | 2.7.1.48 | HNE_3440 | -
ATP:dCDP phosphotransferase | H(+) + ATP + dCDP <-> dCTP(3-) + ADP | intracellular | 2.7.4.6 | HNE_2269 or MetaCyc_GI69_2270_MONOMER | -
Uridine 5'-monophosphate phosphohydrolase | H2O + UMP(2-) <-> uridine + phosphate | intracellular | 3.1.3.1, 3.1.3.2, 3.1.3.25, 3.1.3.31, 3.1.3.5, 3.1.4.16 | HNE_1929 | -
Uridine:phosphate alpha-D-ribosyltransferase | uridine + phosphate <-> uracil + alpha-D-ribose 1-phosphate(2-) | intracellular | 2.4.2.2, 2.4.2.3 | - | -
uracil,FMNH2:oxygen oxidoreductase (uracil hydroxylating, ring-opening) | H(+) + (Z)-3-ureidoacrylate peracid + flavin mononucleotide <-> uracil + FMNH2 + dioxygen | intracellular | 1.14.99.46 | HNE_1252 | -
uracil hydro-lyase (adding D-ribose 5-phosphate;pseudouridine-5'-phosphate-forming) | H2O + pseudouridine 5'-phosphate(2-) <-> uracil + D-ribose 5-phosphate | intracellular | 3.2.-.-, 4.2.1.70 | MetaCyc_GI69_117_MONOMER or MetaCyc_GI69_515_MONOMER or MetaCyc_GI69_1002_MONOMER | -
Cytosine aminohydrolase | H(+) + H2O + cytosine <-> NH4(+) + uracil | intracellular | 3.5.4.1 | - | -
dCMP aminohydrolase | H(+) + H2O + dCMP(2-) <-> NH4(+) + dUMP | intracellular | 3.5.4.12, 3.5.4.14 | MetaCyc_GI69_2777_MONOMER | -
5,10-Methylenetetrahydrofolate:dUMP C-methyltransferase | (6R)-5,10-methylenetetrahydrofolate + dUMP <-> dTMP + dihydrofolate(2-) | intracellular | 2.1.1.45 | HNE_0459 or MetaCyc_GI69_459_MONOMER | -
ATP:dTMP phosphotransferase | dTDP + ADP <-> dTMP + ATP | intracellular | 2.7.4.12, 2.7.4.9 | HNE_1813 or MetaCyc_GI69_1813_MONOMER | -
Thymidylate 5'-phosphohydrolase | H2O + dTMP <-> thymidine + phosphate | intracellular | 3.1.3.35, 3.1.3.5 | HNE_1929 | -
ATP:thymidine 5'-phosphotransferase | H(+) + dTMP + ADP <-> ATP + thymidine | intracellular | 2.7.1.21 | HNE_3149 or MetaCyc_GI69_3150_MONOMER | -
UMP:diphosphate phospho-alpha-D-ribosyltransferase | uracil + 5-phosphoribosyl diphosphate <-> diphosphate(3-) + UMP(2-) | intracellular | 2.4.2.9 | - | -
Orotidine-5'-phosphate:diphosphate phospho-alpha-D-ribosyl-transferase | orotate + 5-phosphoribosyl diphosphate <-> diphosphate(3-) + orotidine 5'-phosphate(3-) | intracellular | 2.4.2.10 | HNE_0874 or MetaCyc_GI69_874_MONOMER | -
UTP:RNA uridylyltransferase | diphosphate(3-) + A 3'-phosphopolynucleotide <-> UTP (3-) + A 3'-phosphopolynucleotide | intracellular | 2.7.7.48, 2.7.7.52, 2.7.7.6 | HNE_0872 or HNE_2827 or HNE_2857 or HNE_2858 | -
polyribonucleotide:phosphate uridylyltransferase | UDP + A 3'-phosphopolynucleotide <-> A 3'-phosphopolynucleotide + phosphate | intracellular | 2.7.7.8 | HNE_3441 | -
CTP:RNA cytidylyltransferase (DNA-directed) | A 3'-phosphopolynucleotide + CTP(3-) <-> diphosphate(3-) + A 3'-phosphopolynucleotide | intracellular | 2.7.7.48, 2.7.7.6 | HNE_0872 or HNE_2827 or HNE_2857 or HNE_2858 | -
polyribonucleotide:phosphate cytidylyltransferase | CDP + A 3'-phosphopolynucleotide <-> A 3'-phosphopolynucleotide + phosphate | intracellular | 2.7.7.8 | HNE_3441 | -
Uridine triphosphate pyrophosphohydrolase | H(+) + diphosphate(3-) + UMP(2-) <-> UTP (3-) + H2O | intracellular | 3.1.3.31, 3.1.4.1, 3.6.1.19, 3.6.1.23, 3.6.1.8, 3.6.1.9 | HNE_2004 or HNE_3310 | -
ATP:UDP phosphotransferase | H(+) + UDP + ATP <-> UTP (3-) + ADP | intracellular | 2.7.4.6 | HNE_2269 or MetaCyc_GI69_2270_MONOMER | -
UTP:L-glutamine amido-ligase (ADP-forming) | 2 H(+) + CTP(3-) + ADP + L-glutamate + phosphate <-> UTP (3-) + H2O + ATP + L-glutamine zwitterion | intracellular | 6.3.4.2 | HNE_1794 or MetaCyc_GI69_1794_MONOMER | -
hydrogen-carbonate:L-glutamine amido-ligase (ADP-forming, carbamate-phosphorylating) | H2O + 2 ATP + L-glutamine zwitterion + bicarbonate <-> 2 H(+) + carbamoyl phosphate(2-) + 2 ADP + L-glutamate + phosphate | intracellular | 6.3.5.5 | HNE_0644 or HNE_2892 or MetaCyc_GI69_644_MONOMER or MetaCyc_GI69_2893_MONOMER | -
carbamoyl-phosphate:L-aspartate carbamoyltransferase | H(+) + N-carbamoyl-L-aspartate(2-) + phosphate <-> carbamoyl phosphate(2-) + L-aspartate(1-) | intracellular | 2.1.3.2 | HNE_2302 or MetaCyc_GI69_2303_MONOMER | -
UTP phosphohydrolase | H(+) + H(+) + UDP + phosphate <-> UTP (3-) + H2O | intracellular | 3.1.3.31, 3.1.3.8, 3.6.1.15, 3.6.1.28, 3.6.1.3, 3.6.1.39, 3.6.1.5, 3.6.1.6, 3.6.1.9, 3.6.3.44, 3.6.4.1, 3.6.4.12, 3.6.4.13, 3.6.4.2, 3.6.4.8, 3.6.4.9 | - | -
CTP diphosphohydrolase (diphosphate-forming) | H2O + CTP(3-) <-> H(+) + diphosphate(3-) + CMP | intracellular | 3.6.1.-, 3.6.1.19, 3.6.1.8 | HNE_2004 | -
UDP-glucose glucophosphohydrolase | H2O + UDP-D-glucose(2-) <-> 2 H(+) + UMP(2-) + alpha-D-glucose 1-phosphate(2-) | intracellular | 3.6.1.45, 3.6.1.8, 3.6.1.9 | HNE_2004 | -
UDP phosphohydrolase | UDP + H2O <-> H(+) + UMP(2-) + phosphate | intracellular | 3.1.3.31, 3.6.1.15, 3.6.1.22, 3.6.1.42, 3.6.1.5, 3.6.1.6, 3.6.1.9, 3.6.4.9 | - | -
ATP:dTDP phosphotransferase | H(+) + dTDP + ATP <-> dTTP(3-) + ADP | intracellular | 2.7.4.6 | HNE_2269 or MetaCyc_GI69_2270_MONOMER | -
2'-Deoxyuridine 5'-diphosphate:oxidized-thioredoxin 2'-oxidoreductase | thioredoxin + UDP <-> thioredoxin disulfide + H2O + dUDP | intracellular | 1.17.4.1 | HNE_0373 or HNE_0869 or HNE_1555 or MetaCyc_GI69_373_MONOMER or MetaCyc_GI69_869_MONOMER or MetaCyc_GI69_1555_MONOMER | -
ATP:dUDP phosphotransferase | H(+) + ATP + dUDP <-> dUTP(3-) + ADP | intracellular | 2.7.4.6 | HNE_2269 | -
2'-Deoxycytidine diphosphate:oxidized-thioredoxin 2'-oxidoreductase | thioredoxin + CDP <-> thioredoxin disulfide + H2O + dCDP | intracellular | 1.17.4.1 | HNE_0373 or HNE_0869 or HNE_1555 | -
ATP:dCMP phosphotransferase | dCDP + ADP <-> dCMP(2-) + ATP | intracellular | 2.7.4.14, 2.7.4.25, 2.7.4.- | HNE_0193 or MetaCyc_GI69_193_MONOMER | -
2'-Deoxycytidine 5'-monophosphate phosphohydrolase | H2O + dCMP(2-) <-> 2'-deoxycytidine + phosphate | intracellular | 3.1.3.-, 3.1.3.5 | HNE_1929 | -
dCDP nucleotidohydrolase | H2O + dCDP <-> H(+) + dCMP(2-) + phosphate | intracellular | 3.6.1.12, 3.6.1.15, 3.6.1.19, 3.6.1.6, 3.6.1.9 | HNE_0193 | -
(S)-dihydroorotate:fumarate oxidoreductase | orotate + succinate(2-) <-> (S)-dihydroorotate + fumarate(2-) | intracellular | 1.3.98.1 | HNE_3488 | -
(S)-dihydroorotate amidohydrolase | H2O + (S)-dihydroorotate <-> H(+) + N-carbamoyl-L-aspartate(2-) | intracellular | 3.5.2.3 | HNE_0862 or HNE_2303 or MetaCyc_GI69_2304_MONOMER or MetaCyc_GI69_862_MONOMER | -
(S)-dihydroorotate:quinone oxidoreductase | orotate + a quinol <-> a quinone + (S)-dihydroorotate | intracellular | 1.3.5.2 | HNE_3488 | -
(S)-dihydroorotate:NAD+ oxidoreductase | H(+) + NADH(2-) + orotate <-> (S)-dihydroorotate + NAD(+) | intracellular | 1.3.1.14, 1.3.3.2, 1.3.99.11 | HNE_3488 | -
ATP:pseudouridine 5'-phosphotransferase | H(+) + pseudouridine 5'-phosphate(2-) + ADP <-> ATP + pseudouridine | intracellular | 2.7.1.83 | - | -
ATP:CDP phosphotransferase | H(+) + CDP + ATP <-> CTP(3-) + ADP | intracellular | 2.7.4.3, 2.7.4.6 | HNE_2269 or MetaCyc_GI69_2270_MONOMER | -
CTP phosphohydrolase | H2O + CTP(3-) <-> H(+) + CDP + phosphate | intracellular | 3.1.3.2, 3.1.3.8, 3.1.4.16, 3.1.4.37, 3.6.1.15, 3.6.1.28, 3.6.1.3, 3.6.1.5, 3.6.1.6, 3.6.1.9, 3.6.3.44, 3.6.4.1, 3.6.4.12, 3.6.4.13, 3.6.4.2, 3.6.4.8, 3.6.4.9 | - | -
ATP:CMP phosphotransferase | CDP + ADP <-> ATP + CMP | intracellular | 2.7.4.14, 2.7.4.25, 2.7.4.3 | HNE_0193 or MetaCyc_GI69_193_MONOMER | -
CDP phosphohydrolase | H2O + CDP <-> H(+) + CMP + phosphate | intracellular | 3.1.3.2, 3.1.3.31, 3.1.4.16, 3.1.4.37, 3.6.1.15, 3.6.1.5, 3.6.1.6, 3.6.1.9, 3.6.4.9 | - | -

Genes: HNE_0373, HNE_0869, HNE_1555, MetaCyc_GI69_373_MONOMER, MetaCyc_GI69_869_MONOMER, MetaCyc_GI69_1555_MONOMER, HNE_1770, HNE_0193, MetaCyc_GI69_1770_MONOMER, MetaCyc_GI69_193_MONOMER, HNE_0644, HNE_2892, MetaCyc_GI69_644_MONOMER, MetaCyc_GI69_2893_MONOMER, HNE_2302, MetaCyc_GI69_2303_MONOMER, HNE_0862, HNE_2303, MetaCyc_GI69_2304_MONOMER, MetaCyc_GI69_862_MONOMER, HNE_3488, HNE_0874, MetaCyc_GI69_874_MONOMER, HNE_3441, HNE_0872, HNE_2827, HNE_2857, HNE_2858, HNE_2269, MetaCyc_GI69_2270_MONOMER, HNE_2673, HNE_1794, MetaCyc_GI69_1794_MONOMER, HNE_3440, MetaCyc_GI69_3441_MONOMER, HNE_1929, HNE_1295, MetaCyc_GI69_2777_MONOMER, MetaCyc_GI69_1295_MONOMER, HNE_0548, MetaCyc_GI69_548_MONOMER, MetaCyc_GI69_2674_MONOMER, HNE_0005, HNE_0372, HNE_0563, HNE_1412, HNE_1767, HNE_1812, HNE_2272, HNE_3559, HNE_3267, HNE_3310, MetaCyc_GI69_3268_MONOMER, HNE_1813, HNE_3149, MetaCyc_GI69_3150_MONOMER, HNE_0459, MetaCyc_GI69_459_MONOMER, MetaCyc_GI69_1813_MONOMER, HNE_0128, MetaCyc_GI69_128_MONOMER, HNE_2004, HNE_1252, MetaCyc_GI69_117_MONOMER, MetaCyc_GI69_515_MONOMER, MetaCyc_GI69_1002_MONOMER, MetaCyc_GI69_2504_MONOMER, MetaCyc_GI69_2998_MONOMER